Lipopolysaccharide Biosynthesis / Recycling in an organism or community that the file does not name
Subsystem of task3_part1 (Omid-SH/COBRA-toolbox), a genome-scale metabolic model of an organism or community that the file does not name. It holds 68 reactions.
The model file names no subsystems; reactions are grouped by the subsystem or pathway that their identifiers have in BiGG, VMH, KEGG or MetaCyc, so a group may be only a fragment of its pathway.

1. Enterobacterial common antigen transferase (flippase, cytoplasm to periplasm)
   Undecaprenyl-diphospho N-acetylglucosamine-N-acetylmannosaminuronate-N-acetamido-4,6-dideoxy-D-galactose [cytosol] → Undecaprenyl-diphospho N-acetylglucosamine-N-acetylmannosaminuronate-N-acetamido-4,6-dideoxy-D-galactose [periplasm]

2. Enterobacterial common antigen polymerase (periplasm)
   2 Undecaprenyl-diphospho N-acetylglucosamine-N-acetylmannosaminuronate-N-acetamido-4,6-dideoxy-D-galactose → (enterobacterial common antigen)x2 undecaprenyl-diphosphate + H+ + Undecaprenyl diphosphate  (periplasm)

3. Enterobacterial common antigen polymerase (periplasm)
   (enterobacterial common antigen)x2 undecaprenyl-diphosphate + Undecaprenyl-diphospho N-acetylglucosamine-N-acetylmannosaminuronate-N-acetamido-4,6-dideoxy-D-galactose → (enterobacterial common antigen)x3 undecaprenyl-diphosphate + H+ + Undecaprenyl diphosphate  (periplasm)

4. Enterobacterial common antigen polymerase (periplasm)
   (enterobacterial common antigen)x3 undecaprenyl-diphosphate + Undecaprenyl-diphospho N-acetylglucosamine-N-acetylmannosaminuronate-N-acetamido-4,6-dideoxy-D-galactose → (enterobacterial common antigen)x4 undecaprenyl-diphosphate + H+ + Undecaprenyl diphosphate  (periplasm)

5. Enterobacterial common antigen (x4) O-antigen ligase (periplasm)
   (enterobacterial common antigen)x4 undecaprenyl-diphosphate + Core oligosaccharide lipid A → Undecaprenyl diphosphate + (enterobacterial common antigen)x4 core oligosaccharide lipid A + H+  (periplasm)

6. Enterobacterial common antigen (x4) core oligosaccharide lipid A transport (periplasm to extracellular)
   (enterobacterial common antigen)x4 core oligosaccharide lipid A [periplasm] → (enterobacterial common antigen)x4 core oligosaccharide lipid A [extracellular space]

7. 3-deoxy -D-manno-octulosonic -acid 8-phosphate synthase, EC 2.5.1.55
   D-Arabinose 5-phosphate + H2O + Phosphoenolpyruvate → 3-Deoxy-D-manno-octulosonate 8-phosphate + Phosphate  (cytosol)

8. 3-deoxy-manno-octulosonate-8-phosphatase, EC 3.1.3.45
   3-Deoxy-D-manno-octulosonate 8-phosphate + H2O → 3-Deoxy-D-manno-2-octulosonate + Phosphate  (cytosol)

9. 3-deoxy-manno-octulosonate cytidylyltransferase, EC 2.7.7.38
   3-Deoxy-D-manno-2-octulosonate + CTP C9H12N3O14P3 → CMP-3-deoxy-D-manno-octulosonate + Diphosphate  (cytosol)

10. 3-deoxy-D-manno-octulosonic acid transferase, EC 2.4.99.12
   2,3,2'3'-Tetrakis(beta-hydroxymyristoyl)-D-glucosaminyl-1,6-beta-D-glucosamine 1,4'-bisphosphate + CMP-3-deoxy-D-manno-octulosonate → KDO-lipid IV(A) + CMP C9H12N3O8P + H+  (cytosol)

11. 3-deoxy-D-manno-octulosonic acid transferase, EC 2.4.99.13
   CMP-3-deoxy-D-manno-octulosonate + KDO-lipid IV(A) → CMP C9H12N3O8P + H+ + KDO(2)-lipid IV(A)  (cytosol)

12. Endotoxin Synthesis (lauroyl transferase), EC 2.3.1.241
   KDO(2)-lipid IV(A) + Dodecanoyl-ACP (n-C12:0ACP) → KDO(2)-lipid IV(A) with laurate + ACP  (cytosol)

13. UDP-N-acetylglucosamine acyltransferase, EC 2.3.1.129
   (R)-3-Hydroxytetradecanoyl-[acyl-carrier protein] + UDP-N-acetyl-D-glucosamine ⇌ UDP-3-O-(3-hydroxytetradecanoyl)-N-acetylglucosamine + ACP  (cytosol)

14. UDP-3-O-acetylglucosamine deacetylase, EC 3.5.1.108
   H2O + UDP-3-O-(3-hydroxytetradecanoyl)-N-acetylglucosamine → Acetate + UDP-3-O-(3-hydroxytetradecanoyl)-D-glucosamine  (cytosol)

15. UDP-3-O-(3-hydroxymyristoyl)glucosamine acyltransferase, EC 2.3.1.191
   UDP-3-O-(3-hydroxytetradecanoyl)-D-glucosamine + (R)-3-Hydroxytetradecanoyl-[acyl-carrier protein] → ACP + H+ + UDP-2,3-bis(3-hydroxytetradecanoyl)glucosamine  (cytosol)

16. Lipid A disaccaride synthase, EC 2.4.1.182
   2,3-Bis(3-hydroxytetradecanoyl)-beta-D-glucosaminyl 1-phosphate + UDP-2,3-bis(3-hydroxytetradecanoyl)glucosamine → Lipid A Disaccharide + H+ + UDP C9H11N2O12P2  (cytosol)

17. Tetraacyldisaccharide 4'kinase, EC 2.7.1.130
   ATP C10H12N5O13P3 + Lipid A Disaccharide → ADP C10H12N5O10P2 + H+ + 2,3,2'3'-Tetrakis(beta-hydroxymyristoyl)-D-glucosaminyl-1,6-beta-D-glucosamine 1,4'-bisphosphate  (cytosol)

18. UDP-sugar hydrolase, EC 3.6.1.54
   H2O + UDP-2,3-bis(3-hydroxytetradecanoyl)glucosamine → 2 H+ + 2,3-Bis(3-hydroxytetradecanoyl)-beta-D-glucosaminyl 1-phosphate + UMP C9H11N2O9P  (cytosol)

19. Endotoxin Synthesis (myristoyl transferase), EC 2.3.1.243
   KDO(2)-lipid IV(A) with laurate + Myristoyl-ACP (n-C14:0ACP) → KDO(2)-lipid (A) + ACP  (cytosol)

20. Heptosyltransferase I (LPS core synthesis), EC 2.4
   adphep-LD + KDO(2)-lipid (A) → Heptosyl-kdo2-lipidA + ADP C10H12N5O10P2 + H+  (cytosol)

21. Heptosyltransferase II (LPS core synthesis), EC 2
   adphep-LD + Heptosyl-kdo2-lipidA → ADP C10H12N5O10P2 + H+ + Heptosyl-heptosyl-kdo2-lipidA  (cytosol)

22. LPS heptose kinase I (LPS core synthesis)
   Heptosyl-heptosyl-kdo2-lipidA + ATP C10H12N5O13P3 → Phospho-heptosyl-heptosyl-kdo2-lipidA + ADP C10H12N5O10P2 + H+  (cytosol)

23. Heptosyltransferase III (LPS core synthesis)
   adphep-LD + Phospho-heptosyl-heptosyl-kdo2-lipidA → ADP C10H12N5O10P2 + H+ + Heptosyl-phospho-heptosyl-heptosyl-kdo2-lipidA  (cytosol)

24. LPS heptose kinase II (LPS core synthesis)
   Heptosyl-phospho-heptosyl-heptosyl-kdo2-lipidA + ATP C10H12N5O13P3 → Phospho-heptosyl-phospho-heptosyl-heptosyl-kdo2-lipidA + ADP C10H12N5O10P2 + H+  (cytosol)

25. 3-deoxy-D-manno-octulosonic acid transferase III (LPS core biosynthesis)
   CMP-3-deoxy-D-manno-octulosonate + Phospho-heptosyl-phospho-heptosyl-heptosyl-kdo2-lipidA → Kdo-phospho-heptosyl-phospho-heptosyl-heptosyl-kdo2-lipidA + CMP C9H12N3O8P + H+  (cytosol)

26. Rhamnosyltransferase I (LPS core biosynthesis)
   DTDP-L-rhamnose + Kdo-phospho-heptosyl-phospho-heptosyl-heptosyl-kdo2-lipidA → DTDP C10H13N2O11P2 + H+ + Inner core oligosaccharide lipid A (E coli)  (cytosol)

27. Glucosyltransferase I (LPS core synthesis)
   Inner core oligosaccharide lipid A (E coli) + UDPglucose → Glucosyl-inner core oligosaccharide lipid A + H+ + UDP C9H11N2O12P2  (cytosol)

28. Galactosyltransferase I (LPS core synthesis)
   Glucosyl-inner core oligosaccharide lipid A + UDPglucose → Galactosyl-glucosyl-inner core oligosaccharide lipid A + H+ + UDP C9H11N2O12P2  (cytosol)

29. Glucosyltransferase II (LPS core synthesis)
   Galactosyl-glucosyl-inner core oligosaccharide lipid A + UDPglucose → Glucosyl-galactosyl-glucosyl-inner core oligosaccharide lipid A + H+ + UDP C9H11N2O12P2  (cytosol)

30. Glucosyltransferase III (LPS core synthesis)
   Glucosyl-galactosyl-glucosyl-inner core oligosaccharide lipid A + UDPglucose → Glucosyl-glucosyl-galactosyl-glucosyl-inner core oligosaccharide lipid A + H+ + UDP C9H11N2O12P2  (cytosol)

31. Heptosyltransferase IV (LPS core synthesis), EC 2.4.1.56
   adphep-LD + Glucosyl-glucosyl-galactosyl-glucosyl-inner core oligosaccharide lipid A → ADP C10H12N5O10P2 + Core oligosaccharide lipid A + H+  (cytosol)

32. Core oligosaccharide lipid A transport via ABC system (periplasm)
   Core oligosaccharide lipid A [cytosol] + ATP C10H12N5O13P3 [cytosol] + H2O [cytosol] → Core oligosaccharide lipid A [periplasm] + ADP C10H12N5O10P2 [cytosol] + H+ [cytosol] + Phosphate [cytosol]

33. Core oligosaccharide lipid A transport via vector (periplasm to extracellular)
   Core oligosaccharide lipid A [periplasm] → Core oligosaccharide lipid A [extracellular space]

34. Core oligosaccharide lipid A:hexadecanoate transferase (n-C16:0) (extracellular membrane)
   Core oligosaccharide lipid A + H+ + Hexadecanoate (n-C16:0) → H2O + Hepta-acylated core oligosaccharide lipid A (E. coli)  (extracellular space)

35. LA4NTpp
   Undecaprenyl phosphate-4-amino-4-deoxy-L-arabinose + Core oligosaccharide lipid A → Undecaprenyl phosphate + 4-Amino-4-deoxy-L-arabinose modified core oligosaccharide lipid A  (periplasm)

36. Arabinose modified core oligosaccharide lipid A transport via vector (periplasm to extracellular)
   4-Amino-4-deoxy-L-arabinose modified core oligosaccharide lipid A [periplasm] → 4-Amino-4-deoxy-L-arabinose modified core oligosaccharide lipid A [extracellular space]

37. Undecaprenyl phosphate transport (cytoplasm to periplasm)
   Undecaprenyl phosphate [periplasm] → Undecaprenyl phosphate [cytosol]

38. Undecaprenyl phosphate-L-Ara4FN transferase
   Undecaprenyl phosphate + Uridine 5''-diphospho-{beta}-4-deoxy-4-formamido-L-arabinose → Undecaprenyl phosphate-4-amino-4-formyl-L-arabinose + UDP C9H11N2O12P2  (cytosol)

39. Undecaprenyl phosphate-L-Ara4FN formylase
   Undecaprenyl phosphate-4-amino-4-formyl-L-arabinose + H2O → Formate + Undecaprenyl phosphate-4-amino-4-deoxy-L-arabinose  (cytosol)

40. Transport (cytoplasm to periplasm)
   Undecaprenyl phosphate-4-amino-4-deoxy-L-arabinose [cytosol] → Undecaprenyl phosphate-4-amino-4-deoxy-L-arabinose [periplasm]

41. O16 anitgen (x4) ligase (periplasm)
   (O16 antigen)x4 undecaprenyl diphosphate + Core oligosaccharide lipid A → H+ + (O16 antigen)x4 core oligosaccharide lipid A + Undecaprenyl diphosphate  (periplasm)

42. O16 antigen (x4) core oligosaccharide lipid A transport (periplasm to extracellular)
   (O16 antigen)x4 core oligosaccharide lipid A [periplasm] → (O16 antigen)x4 core oligosaccharide lipid A [extracellular space]

43. Lipid A transport via ABC system (periplasm)
   ATP C10H12N5O13P3 [cytosol] + H2O [cytosol] + KDO(2)-lipid (A) [cytosol] → KDO(2)-lipid (A) [periplasm] + ADP C10H12N5O10P2 [cytosol] + H+ [cytosol] + Phosphate [cytosol]

44. Lipid A transport via vector (periplasm to extracellular)
   KDO(2)-lipid (A) [periplasm] → KDO(2)-lipid (A) [extracellular space]

45. Lipid A:hexadecanoate transferase (n-C16:0) (extracellular membrane)
   H+ + Hexadecanoate (n-C16:0) + KDO(2)-lipid (A) → H2O + Hepta-acylated KDO(2)-lipid (A)  (extracellular space)

46. Phosphoethanolamine transferase (c-C16:1)
   KDO(2)-lipid (A) + Phosphatidylethanolamine (dihexadec-9enoyl, n-C16:1) → 1,2-Diacyl-sn-glycerol (dihexadec-9-enoyl, n-C16:1) + Phosphoethanolamine KDO(2)-lipid (A)  (periplasm)

47. Phosphoethanolamine lipid A transport via vector (periplasm to extracellular)
   Phosphoethanolamine KDO(2)-lipid (A) [periplasm] → Phosphoethanolamine KDO(2)-lipid (A) [extracellular space]

48. Phosphoethanolamine transferase (c-C16:1)
   KDO(2)-lipid (A) + Phosphatidylethanolamine (dioctadec-11-enoyl, n-C18:1) → 1,2-Diacyl-sn-glycerol (dioctadec-11-enoyl, n-C18:1) + Phosphoethanolamine KDO(2)-lipid (A)  (periplasm)

49. Endotoxin Synthesis (palmitoleoyl ACP)
   Cis-hexadec-9-enoyl-[acyl-carrier protein] (n-C16:1) + KDO(2)-lipid IV(A) → KDO(2)-lipid IV(A) with palmitoleoyl + ACP  (cytosol)

50. Endotoxin Synthesis (myristoyl transferase)
   KDO(2)-lipid IV(A) with palmitoleoyl + Myristoyl-ACP (n-C14:0ACP) → Cold adapted KDO(2)-lipid (A) + ACP  (cytosol)

51. Lipid (cold) A transport via ABC system (periplasm)
   ATP C10H12N5O13P3 [cytosol] + H2O [cytosol] + Cold adapted KDO(2)-lipid (A) [cytosol] → ADP C10H12N5O10P2 [cytosol] + H+ [cytosol] + Cold adapted KDO(2)-lipid (A) [periplasm] + Phosphate [cytosol]

52. Cold lipid A transport via vector (periplasm to extracellular)
   Cold adapted KDO(2)-lipid (A) [periplasm] → Cold adapted KDO(2)-lipid (A) [extracellular space]

53. Rhamanosyl-N-acetylglucosamyl-undecaprenyl diphosphate O-acetyltransferase (LPS O16 antigen biosynthesis)
   Rhamanosyl-N-acetylglucosamyl-undecaprenyl diphosphate + Acetyl-CoA → O-acetyl-rhamanosyl-N-acetylglucosamyl-undecaprenyl diphosphate + CoA  (cytosol)

54. Glucosyltransferase I (LPS O16 antigen biosynthesis)
   O-acetyl-rhamanosyl-N-acetylglucosamyl-undecaprenyl diphosphate + UDPglucose → Glucosyl-O-acetyl-rhamanosyl-N-acetylglucosamyl-undecaprenyl diphosphate + H+ + UDP C9H11N2O12P2  (cytosol)

55. Galactofuranosyltransferase (LPS O16 antigen biosynthesis)
   Glucosyl-O-acetyl-rhamanosyl-N-acetylglucosamyl-undecaprenyl diphosphate + UDP-D-galacto-1,4-furanose → Galactofuranosyl-glucosyl-O-acetyl-rhamanosyl-N-acetylglucosamyl-undecaprenyl diphosphate + H+ + UDP C9H11N2O12P2  (cytosol)

56. Glucosyltransferase II (LPS O16 antigen biosynthesis)
   Galactofuranosyl-glucosyl-O-acetyl-rhamanosyl-N-acetylglucosamyl-undecaprenyl diphosphate + UDPglucose → H+ + O16 antigen undecaprenyl diphosphate + UDP C9H11N2O12P2  (cytosol)

57. O16 antigen (flippase, cytoplasm to periplasm)
   O16 antigen undecaprenyl diphosphate [cytosol] → O16 antigen undecaprenyl diphosphate [periplasm]

58. O16 antigen polymerase (periplasm)
   2 O16 antigen undecaprenyl diphosphate → (O16 antigen)x2 undecaprenyl diphosphate + H+ + Undecaprenyl diphosphate  (periplasm)

59. O16 antigen polymerase (periplasm)
   (O16 antigen)x2 undecaprenyl diphosphate + O16 antigen undecaprenyl diphosphate → (O16 antigen)x3 undecaprenyl diphosphate + H+ + Undecaprenyl diphosphate  (periplasm)

60. O16 antigen polymerase (periplasm)
   (O16 antigen)x3 undecaprenyl diphosphate + O16 antigen undecaprenyl diphosphate → H+ + (O16 antigen)x4 undecaprenyl diphosphate + Undecaprenyl diphosphate  (periplasm)

61. Sedoheptulose 7-phosphate isomerase, EC 5.3.1.28
   Sedoheptulose 7-phosphate → D-Glycero-D-manno-heptose 7-phosphate  (cytosol)

62. D-glycero-D-manno-heptose 7-phosphate kinase
   D-Glycero-D-manno-heptose 7-phosphate + ATP C10H12N5O13P3 → D-Glycero-D-manno-heptose 1,7-bisphosphate + ADP C10H12N5O10P2 + H+  (cytosol)

63. D-glycero-D-manno-heptose 1,7-bisphosphate phosphatase
   D-Glycero-D-manno-heptose 1,7-bisphosphate + H2O → D-Glycero-D-manno-heptose 1-phosphate + Phosphate  (cytosol)

64. D-glycero-D-manno-hepose 1-phosphate adenyltransferase, EC 2.7.7.70
   D-Glycero-D-manno-heptose 1-phosphate + ATP C10H12N5O13P3 + H+ → adphep-DD + Diphosphate  (cytosol)

65. ADP-D-glycero-D-manno-heptose epimerase, EC 5.1.3.20
   adphep-DD → adphep-LD  (cytosol)

66. UDP-glucuronate C-4'' decarboxylase, EC 1.1.1.305
   NAD+ + UDP-D-glucuronate → UDP-4-keto-pyranose + CO2 + NADH  (cytosol)

67. UDP-4''-ketopentose:UDP-4-amino-4-deoxy-L-arabinose aminotransferase, EC 2.6.1.87
   glu-L + UDP-4-keto-pyranose ⇌ Uridine 5''-diphospho-{beta}-4-deoxy-4-amino-L-arabinose + 2-Oxoglutarate  (cytosol)

68. UDP-L-Ara4N formyltransferase, EC 2.1.2.13
   10-Formyltetrahydrofolate + Uridine 5''-diphospho-{beta}-4-deoxy-4-amino-L-arabinose → Uridine 5''-diphospho-{beta}-4-deoxy-4-formamido-L-arabinose + H+ + 5,6,7,8-Tetrahydrofolate  (cytosol)